AGORA2 Escherichia coli 6 0172: Butanoate metabolism
Organism: Escherichia coli 6 0172
8 reactions and 7 genes.

1. (S)-3-Hydroxybutanoyl-coa[c] 3-epimerase (3HBCOAE), EC 5.1.2.3
   (S)-3-hydroxybutanoyl-CoA(4-) <-> (R)-3-hydroxybutanoyl-CoA(4-)  (cytosol)
   Genes: (BC30_RS09840 or BC30_RS02100) or (BC30_RS09840 or BC30_RS02100)

2. Acetyl-CoA:acetoacetyl-CoA transferase, reversible (ACACCTr), EC 2.8.3.8
   Acetoacetyl-CoA + Acetate <-> Acetoacetate + Acetyl-CoA  (cytosol)
   Genes: BC30_RS13390 and BC30_RS13390

3. Acetyl-CoA:butyrate-CoA transferase, reversible (BUTCTr), EC 2.8.3.8
   Acetate + Butanoyl-CoA <-> Acetyl-CoA + Butyrate  (cytosol)
   Genes: BC30_RS13390 and BC30_RS13390

4. glutaryl-CoA dehydrogenase (GLUTCOADH2), EC 1.3.8.6
   FAD + glutaryl-CoA(5-) + H+ -> crotonoyl-CoA(4-) + CO2 + FADH2  (cytosol)

5. acyl-CoA dehydrogenase (butanoyl-CoA) (ACOAD1), EC 1.3.8.1
   crotonoyl-CoA(4-) + H+ + NADH <-> Butanoyl-CoA + NAD+  (cytosol)
   Genes: BC30_RS22760

6. malate decarboxylating oxidoreductase (decarboxylating) (MALDDH), EC 1.1.1.83
   D-Malate + NAD+ -> CO2 + NADH + Pyruvate  (cytosol)
   Genes: BC30_RS12860 and BC30_RS12860

7. succinate-semialdehyde dehydrogenase (NAD), reversible (SSALxr), EC 1.2.1.16, 1.2.1.24
   H2O + NAD+ + Succinic semialdehyde <-> 2 H+ + NADH + Succinate  (cytosol)
   Genes: BC30_RS14430

8. succinate-semialdehyde dehydrogenase (NADP), reversible (SSALyr), EC 1.2.1.16
   H2O + NADP+ + Succinic semialdehyde <-> 2 H+ + NADPH + Succinate  (cytosol)
   Genes: BC30_RS08095

Genes: BC30_RS09840, BC30_RS02100, BC30_RS13390, BC30_RS22760, BC30_RS12860, BC30_RS14430, BC30_RS08095